# Metabolic pathways - Cutibacterium granulosum (part 1 of 5)
KEGG pathway cgrn01100
Organism: Cutibacterium granulosum (Prokaryotes > Bacteria > Actinomycetota > Cutibacterium)
Genes are placed on KEGG's reference pathway by orthology. The organism may not use every step.
Class: Pathway map

[Citrate cycle (TCA cycle, Krebs cycle) (module M00009, complete in this genome)]
1. Acetyl-CoA + Oxaloacetate <=> Citrate. Citrate + CoA <=> Acetyl-CoA + H2O + Oxaloacetate (R00351, EC 2.3.3.1). Catalysed by citrate synthase: gltA2_1 (4412665_00392), gltA2_2 (4412665_01540).
2. Citrate <=> Isocitrate. Citrate <=> cis-Aconitate + H2O (R01325, EC 4.2.1.3). Catalysed by aconitate hydratase: acnA (4412665_01244). Then: Isocitrate <=> cis-Aconitate + H2O (R01900, EC 4.2.1.3). Catalysed by aconitate hydratase: acnA. Alternatively: Citrate <=> Isocitrate (R01324, EC 4.2.1.3). Catalysed by aconitate hydratase: acnA.
3. Isocitrate <=> 2-Oxoglutarate. Isocitrate + NADP+ <=> Oxalosuccinate + NADPH + H+ (R01899, EC 1.1.1.42). Catalysed by isocitrate dehydrogenase: icd (4412665_00732). Then: Oxalosuccinate <=> 2-Oxoglutarate + CO2 (R00268, EC 1.1.1.42). Catalysed by isocitrate dehydrogenase: icd. Alternatively: Isocitrate + NADP+ <=> 2-Oxoglutarate + CO2 + NADPH + H+ (R00267, EC 1.1.1.42). Catalysed by isocitrate dehydrogenase: icd.
4. 2-Oxoglutarate + Enzyme N6-(lipoyl)lysine => [Dihydrolipoyllysine-residue succinyltransferase] S-succinyldihydrolipoyllysine. 2-Oxoglutarate + Thiamin diphosphate <=> 3-Carboxy-1-hydroxypropyl-ThPP + CO2 (R00621, EC 1.2.4.2). Catalysed by multifunctional 2-oxoglutarate metabolism enzyme: kgd (4412665_01416). Then: 3-Carboxy-1-hydroxypropyl-ThPP + Enzyme N6-(lipoyl)lysine <=> [Dihydrolipoyllysine-residue succinyltransferase] S-succinyldihydrolipoyllysine + Thiamin diphosphate (R03316, EC 1.2.4.2). Catalysed by multifunctional 2-oxoglutarate metabolism enzyme: kgd. Alternatively: 2-Oxoglutarate + Enzyme N6-(lipoyl)lysine <=> [Dihydrolipoyllysine-residue succinyltransferase] S-succinyldihydrolipoyllysine + CO2 (R01700, EC 1.2.4.2). Catalysed by multifunctional 2-oxoglutarate metabolism enzyme: kgd.
5. [Dihydrolipoyllysine-residue succinyltransferase] S-succinyldihydrolipoyllysine => Succinyl-CoA + Enzyme N6-(dihydrolipoyl)lysine. Succinyl-CoA + Enzyme N6-(dihydrolipoyl)lysine <=> CoA + [Dihydrolipoyllysine-residue succinyltransferase] S-succinyldihydrolipoyllysine (R02570, EC 2.3.1.61). Catalysed by multifunctional 2-oxoglutarate metabolism enzyme: kgd.
6. Enzyme N6-(dihydrolipoyl)lysine <=> Enzyme N6-(lipoyl)lysine. Enzyme N6-(dihydrolipoyl)lysine + NAD+ <=> Enzyme N6-(lipoyl)lysine + NADH + H+ (R07618, EC 1.8.1.4). Catalysed by dihydrolipoyl dehydrogenase: lpd (4412665_01290).
- Alternative to steps 4-5: 2-Oxoglutarate <=> Succinyl-CoA. 2 Reduced ferredoxin + Succinyl-CoA + CO2 + 2 H+ <=> 2 Oxidized ferredoxin + 2-Oxoglutarate + CoA (R01197, EC 1.2.7.11, 1.2.7.3). Catalysed by 2-oxoglutarate/2-oxoacid ferredoxin oxidoreductase subunit alpha: 4412665_00082; 2-oxoglutarate/2-oxoacid ferredoxin oxidoreductase subunit beta: 4412665_00083.
7. Succinyl-CoA <=> Succinate. ATP + Succinate + CoA <=> ADP + Orthophosphate + Succinyl-CoA (R00405, EC 6.2.1.5). Catalysed by succinyl-CoA synthetase alpha subunit: sucD_2 (4412665_01822); succinyl-CoA synthetase beta subunit: sucC (4412665_01823). Alternatively: Succinyl-CoA + Acetate <=> Acetyl-CoA + Succinate (R10343, EC 2.8.3.18). Catalysed by succinyl-CoA:acetate CoA-transferase: scpC_1 (4412665_00653).
8. Succinate <=> Fumarate. Quinone + Succinate <=> Hydroquinone + Fumarate (R02164, EC 1.3.5.1). Catalysed by succinate dehydrogenase flavoprotein subunit: frdA (4412665_01114); succinate dehydrogenase iron-sulfur subunit: frdB (4412665_01115); succinate dehydrogenase cytochrome b subunit: 4412665_01113.
9. Fumarate <=> (S)-Malate. (S)-Malate <=> Fumarate + H2O (R01082, EC 4.2.1.2). Catalysed by fumarate hydratase, class II: fumC-1 (4412665_00396).
10. (S)-Malate <=> Oxaloacetate. (S)-Malate + NAD+ <=> Oxaloacetate + NADH + H+ (R00342, EC 1.1.1.37). Catalysed by malate dehydrogenase: mdh (4412665_00730).

[De novo purine biosynthesis, PRPP + glutamine => IMP (module M00048, complete in this genome)]
1. 5-Phospho-alpha-D-ribose 1-diphosphate + L-Glutamine <=> 5-Phosphoribosylamine. 5-Phosphoribosylamine + Diphosphate + L-Glutamate <=> L-Glutamine + 5-Phospho-alpha-D-ribose 1-diphosphate + H2O (R01072, EC 2.4.2.14). Catalysed by amidophosphoribosyltransferase: purF (4412665_00147).
2. 5-Phosphoribosylamine <=> 5'-Phosphoribosylglycinamide. ATP + 5-Phosphoribosylamine + Glycine <=> ADP + Orthophosphate + 5'-Phosphoribosylglycinamide (R04144, EC 6.3.4.13). Catalysed by phosphoribosylamine---glycine ligase: purD (4412665_00167).
3. 5'-Phosphoribosylglycinamide <=> 5'-Phosphoribosyl-N-formylglycinamide. 10-Formyltetrahydrofolate + 5'-Phosphoribosylglycinamide <=> Tetrahydrofolate + 5'-Phosphoribosyl-N-formylglycinamide (R04325, EC 2.1.2.2). Catalysed by phosphoribosylglycinamide formyltransferase 1: purN (4412665_01814).
4. 5'-Phosphoribosyl-N-formylglycinamide <=> 2-(Formamido)-N1-(5'-phosphoribosyl)acetamidine. ATP + 5'-Phosphoribosyl-N-formylglycinamide + L-Glutamine + H2O <=> ADP + Orthophosphate + 2-(Formamido)-N1-(5'-phosphoribosyl)acetamidine + L-Glutamate (R04463, EC 6.3.5.3). Catalysed by phosphoribosylformylglycinamidine synthase subunit PurS: purC (4412665_00162); phosphoribosylformylglycinamidine synthase subunit PurQ / glutaminase: purQ (4412665_00161); phosphoribosylformylglycinamidine synthase subunit PurL: purL (4412665_00151).
5. 2-(Formamido)-N1-(5'-phosphoribosyl)acetamidine <=> Aminoimidazole ribotide. ATP + 2-(Formamido)-N1-(5'-phosphoribosyl)acetamidine <=> ADP + Orthophosphate + Aminoimidazole ribotide (R04208, EC 6.3.3.1). Catalysed by phosphoribosylformylglycinamidine cyclo-ligase: purM (4412665_00146).
6. Aminoimidazole ribotide <=> 5-Carboxyamino-1-(5-phospho-D-ribosyl)imidazole. ATP + Aminoimidazole ribotide + HCO3- <=> ADP + Orthophosphate + 5-Carboxyamino-1-(5-phospho-D-ribosyl)imidazole (R07404, EC 6.3.4.18). Catalysed by 5-(carboxyamino)imidazole ribonucleotide synthase: purK (4412665_01708).
7. 5-Carboxyamino-1-(5-phospho-D-ribosyl)imidazole <=> 1-(5-Phospho-D-ribosyl)-5-amino-4-imidazolecarboxylate (R07405, EC 5.4.99.18). Catalysed by 5-(carboxyamino)imidazole ribonucleotide mutase: purE (4412665_01707).
8. 1-(5-Phospho-D-ribosyl)-5-amino-4-imidazolecarboxylate <=> 1-(5'-Phosphoribosyl)-5-amino-4-(N-succinocarboxamide)-imidazole. ATP + 1-(5-Phospho-D-ribosyl)-5-amino-4-imidazolecarboxylate + L-Aspartate <=> ADP + Orthophosphate + 1-(5'-Phosphoribosyl)-5-amino-4-(N-succinocarboxamide)-imidazole (R04591, EC 6.3.2.6). Catalysed by phosphoribosylaminoimidazole-succinocarboxamide synthase: purC.
9. 1-(5'-Phosphoribosyl)-5-amino-4-(N-succinocarboxamide)-imidazole <=> 1-(5'-Phosphoribosyl)-5-amino-4-imidazolecarboxamide. 1-(5'-Phosphoribosyl)-5-amino-4-(N-succinocarboxamide)-imidazole <=> Fumarate + 1-(5'-Phosphoribosyl)-5-amino-4-imidazolecarboxamide (R04559, EC 4.3.2.2). Catalysed by adenylosuccinate lyase: purB (4412665_00166).
10. 1-(5'-Phosphoribosyl)-5-amino-4-imidazolecarboxamide <=> 1-(5'-Phosphoribosyl)-5-formamido-4-imidazolecarboxamide. 10-Formyltetrahydrofolate + 1-(5'-Phosphoribosyl)-5-amino-4-imidazolecarboxamide <=> Tetrahydrofolate + 1-(5'-Phosphoribosyl)-5-formamido-4-imidazolecarboxamide (R04560, EC 2.1.2.3). Catalysed by phosphoribosylaminoimidazolecarboxamide formyltransferase / IMP cyclohydrolase: purH (4412665_01813).
11. 1-(5'-Phosphoribosyl)-5-formamido-4-imidazolecarboxamide <=> IMP. IMP + H2O <=> 1-(5'-Phosphoribosyl)-5-formamido-4-imidazolecarboxamide (R01127, EC 3.5.4.10). Catalysed by phosphoribosylaminoimidazolecarboxamide formyltransferase / IMP cyclohydrolase: purH.

[Glycolysis (Embden-Meyerhof pathway), glucose => pyruvate (module M00001, complete in this genome)]
1. alpha-D-Glucose <=> alpha-D-Glucose 6-phosphate. ATP + alpha-D-Glucose <=> ADP + alpha-D-Glucose 6-phosphate (R01786, EC 2.7.1.2). Catalysed by glucokinase: glkA (4412665_01803). Alternatively: Polyphosphate + alpha-D-Glucose <=> Polyphosphate + alpha-D-Glucose 6-phosphate (R02189, EC 2.7.1.63). Catalysed by polyphosphate glucokinase: ppgK (4412665_00623).
2. alpha-D-Glucose 6-phosphate <=> D-Fructose 6-phosphate (R13199, EC 5.3.1.9). Catalysed by glucose-6-phosphate isomerase: pgi (4412665_00616).
3. D-Fructose 6-phosphate <=> D-Fructose 1,6-bisphosphate. ATP + D-Fructose 6-phosphate <=> ADP + D-Fructose 1,6-bisphosphate (R00756, EC 2.7.1.11). Catalysed by 6-phosphofructokinase 1: pfkA_1 (4412665_00377); 6-phosphofructokinase 2: lacC (4412665_00514); ATP-dependent phosphofructokinase / diphosphate-dependent phosphofructokinase: pfkA_2 (4412665_00471).
4. D-Fructose 1,6-bisphosphate <=> Glycerone phosphate + D-Glyceraldehyde 3-phosphate (R01068, EC 4.1.2.13). Catalysed by fructose-bisphosphate aldolase, class I: fda (4412665_00677); fructose-bisphosphate aldolase, class II: fba (4412665_00688).
5. Glycerone phosphate <=> D-Glyceraldehyde 3-phosphate. D-Glyceraldehyde 3-phosphate <=> Glycerone phosphate (R01015, EC 5.3.1.1). Catalysed by triosephosphate isomerase (TIM): tpiA (4412665_01742).
6. D-Glyceraldehyde 3-phosphate <=> 3-Phospho-D-glyceroyl phosphate. D-Glyceraldehyde 3-phosphate + Orthophosphate + NAD+ <=> 3-Phospho-D-glyceroyl phosphate + NADH + H+ (R01061, EC 1.2.1.12). Catalysed by glyceraldehyde 3-phosphate dehydrogenase (phosphorylating): gap_1 (4412665_01436), gap_2 (4412665_01744).
7. 3-Phospho-D-glyceroyl phosphate <=> 3-Phospho-D-glycerate. ATP + 3-Phospho-D-glycerate <=> ADP + 3-Phospho-D-glyceroyl phosphate (R01512, EC 2.7.2.3). Catalysed by phosphoglycerate kinase: pgk (4412665_01743).
8. 3-Phospho-D-glycerate <=> 2-Phospho-D-glycerate. 2-Phospho-D-glycerate <=> 3-Phospho-D-glycerate (R01518, EC 5.4.2.11). Catalysed by 2,3-bisphosphoglycerate-dependent phosphoglycerate mutase: gpmA (4412665_00699), 4412665_01751.
9. 2-Phospho-D-glycerate <=> Phosphoenolpyruvate. 2-Phospho-D-glycerate <=> Phosphoenolpyruvate + H2O (R00658, EC 4.2.1.11). Catalysed by enolase 1/2/3: eno (4412665_00857).
10. Phosphoenolpyruvate <=> Pyruvate. ATP + Pyruvate <=> ADP + Phosphoenolpyruvate (R00200, EC 2.7.1.40). Catalysed by pyruvate kinase: pyk (4412665_01766).

[Histidine biosynthesis, PRPP => histidine (module M00026, complete in this genome)]
1. 5-Phospho-alpha-D-ribose 1-diphosphate <=> 1-(5-Phospho-D-ribosyl)-ATP. 1-(5-Phospho-D-ribosyl)-ATP + Diphosphate <=> ATP + 5-Phospho-alpha-D-ribose 1-diphosphate (R01071, EC 2.4.2.17). Catalysed by ATP phosphoribosyltransferase: hisG (4412665_01534).
2. 1-(5-Phospho-D-ribosyl)-ATP <=> Phosphoribosyl-AMP. 1-(5-Phospho-D-ribosyl)-ATP + H2O <=> Phosphoribosyl-AMP + Diphosphate (R04035, EC 3.6.1.31). Catalysed by phosphoribosyl-ATP pyrophosphohydrolase: hisE (4412665_01535).
3. Phosphoribosyl-AMP <=> 5-(5-Phospho-D-ribosylaminoformimino)-1-(5-phosphoribosyl)-imidazole-4-carboxamide. Phosphoribosyl-AMP + H2O <=> 5-(5-Phospho-D-ribosylaminoformimino)-1-(5-phosphoribosyl)-imidazole-4-carboxamide (R04037, EC 3.5.4.19). Catalysed by phosphoribosyl-AMP cyclohydrolase: 4412665_01363.
4. 5-(5-Phospho-D-ribosylaminoformimino)-1-(5-phosphoribosyl)-imidazole-4-carboxamide <=> N-(5'-Phospho-D-1'-ribulosylformimino)-5-amino-1-(5''-phospho-D-ribosyl)-4-imidazolecarboxamide (R04640, EC 5.3.1.16). Catalysed by phosphoribosyl isomerase A: priA_2 (4412665_01352).
5. N-(5'-Phospho-D-1'-ribulosylformimino)-5-amino-1-(5''-phospho-D-ribosyl)-4-imidazolecarboxamide <=> D-erythro-1-(Imidazol-4-yl)glycerol 3-phosphate. N-(5'-Phospho-D-1'-ribulosylformimino)-5-amino-1-(5''-phospho-D-ribosyl)-4-imidazolecarboxamide + L-Glutamine <=> D-erythro-1-(Imidazol-4-yl)glycerol 3-phosphate + 1-(5'-Phosphoribosyl)-5-amino-4-imidazolecarboxamide + L-Glutamate (R04558, EC 4.3.2.10). Catalysed by imidazole glycerol-phosphate synthase subunit HisF: hisF (4412665_01497); imidazole glycerol-phosphate synthase subunit HisH: hisH (4412665_01354).
6. D-erythro-1-(Imidazol-4-yl)glycerol 3-phosphate <=> 3-(Imidazol-4-yl)-2-oxopropyl phosphate. D-erythro-1-(Imidazol-4-yl)glycerol 3-phosphate <=> 3-(Imidazol-4-yl)-2-oxopropyl phosphate + H2O (R03457, EC 4.2.1.19). Catalysed by imidazoleglycerol-phosphate dehydratase: hisB (4412665_01355).
7. 3-(Imidazol-4-yl)-2-oxopropyl phosphate <=> L-Histidinol phosphate. L-Histidinol phosphate + 2-Oxoglutarate <=> 3-(Imidazol-4-yl)-2-oxopropyl phosphate + L-Glutamate (R03243, EC 2.6.1.9). Catalysed by histidinol-phosphate aminotransferase: pat (4412665_00434), hisC (4412665_01356).
8. L-Histidinol phosphate <=> L-Histidinol. L-Histidinol phosphate + H2O <=> L-Histidinol + Orthophosphate (R03013, EC 3.1.3.15). Catalysed by histidinol-phosphatase: hisN (4412665_01425).
9. L-Histidinol <=> L-Histidinal. L-Histidinol + NAD+ <=> L-Histidinal + NADH + H+ (R03012, EC 1.1.1.23). Catalysed by histidinol dehydrogenase: hisD (4412665_01357).
10. L-Histidinal <=> L-Histidine. L-Histidinal + H2O + NAD+ <=> L-Histidine + NADH + H+ (R01163, EC 1.1.1.23). Catalysed by histidinol dehydrogenase: hisD.

[UDP-MurNAc biosynthesis, Fru-6P => UDP-MurNAc (module M00995, complete in this genome)]
1. D-Fructose 6-phosphate <=> D-Glucosamine 6-phosphate. L-Glutamine + D-Fructose 6-phosphate <=> L-Glutamate + D-Glucosamine 6-phosphate (R00768, EC 2.6.1.16). Catalysed by glutamine---fructose-6-phosphate transaminase (isomerizing): glmS (4412665_01861).
2. D-Glucosamine 6-phosphate <=> alpha-D-Glucosamine 1-phosphate. alpha-D-Glucosamine 1-phosphate <=> D-Glucosamine 6-phosphate (R02060, EC 5.4.2.10). Catalysed by phosphoglucosamine mutase: glmM (4412665_01865).
3. alpha-D-Glucosamine 1-phosphate <=> N-Acetyl-alpha-D-glucosamine 1-phosphate. Acetyl-CoA + alpha-D-Glucosamine 1-phosphate <=> CoA + N-Acetyl-alpha-D-glucosamine 1-phosphate (R05332, EC 2.3.1.157). Catalysed by bifunctional UDP-N-acetylglucosamine pyrophosphorylase / glucosamine-1-phosphate N-acetyltransferase: glmU_1 (4412665_00850).
4. N-Acetyl-alpha-D-glucosamine 1-phosphate <=> UDP-N-acetyl-alpha-D-glucosamine. UTP + N-Acetyl-alpha-D-glucosamine 1-phosphate <=> Diphosphate + UDP-N-acetyl-alpha-D-glucosamine (R00416, EC 2.7.7.23). Catalysed by UDP-N-acetylglucosamine/UDP-N-acetylgalactosamine diphosphorylase: glmU_2 (4412665_01042); bifunctional UDP-N-acetylglucosamine pyrophosphorylase / glucosamine-1-phosphate N-acetyltransferase: glmU_1.
5. UDP-N-acetyl-alpha-D-glucosamine <=> UDP-N-acetyl-3-(1-carboxyvinyl)-D-glucosamine. Phosphoenolpyruvate + UDP-N-acetyl-alpha-D-glucosamine <=> UDP-N-acetyl-3-(1-carboxyvinyl)-D-glucosamine + Orthophosphate (R00660, EC 2.5.1.7). Catalysed by UDP-N-acetylglucosamine 1-carboxyvinyltransferase: murAA (4412665_01291).
6. UDP-N-acetyl-3-(1-carboxyvinyl)-D-glucosamine <=> UDP-N-acetylmuramate. UDP-N-acetylmuramate + NAD+ <=> UDP-N-acetyl-3-(1-carboxyvinyl)-D-glucosamine + NADH + H+ (R03191, EC 1.3.1.98). Catalysed by UDP-N-acetylmuramate dehydrogenase: murB (4412665_00068). Alternatively: UDP-N-acetylmuramate + NADP+ <=> UDP-N-acetyl-3-(1-carboxyvinyl)-D-glucosamine + NADPH + H+ (R03192, EC 1.3.1.98). Catalysed by UDP-N-acetylmuramate dehydrogenase: murB.

[Threonine biosynthesis, aspartate => homoserine => threonine (module M00018, complete in this genome)]
1. L-Aspartate <=> 4-Phospho-L-aspartate. ATP + L-Aspartate <=> ADP + 4-Phospho-L-aspartate (R00480, EC 2.7.2.4). Catalysed by aspartate kinase: lysC (4412665_00606).
2. 4-Phospho-L-aspartate <=> L-Aspartate 4-semialdehyde. L-Aspartate 4-semialdehyde + Orthophosphate + NADP+ <=> 4-Phospho-L-aspartate + NADPH + H+ (R02291, EC 1.2.1.11). Catalysed by aspartate-semialdehyde dehydrogenase: asd (4412665_00191).
3. L-Aspartate 4-semialdehyde <=> L-Homoserine. L-Homoserine + NAD+ <=> L-Aspartate 4-semialdehyde + NADH + H+ (R01773, EC 1.1.1.3). Catalysed by homoserine dehydrogenase: hom (4412665_01412). Alternatively: L-Homoserine + NADP+ <=> L-Aspartate 4-semialdehyde + NADPH + H+ (R01775, EC 1.1.1.3). Catalysed by homoserine dehydrogenase: hom.
4. L-Homoserine <=> O-Phospho-L-homoserine. ATP + L-Homoserine <=> ADP + O-Phospho-L-homoserine (R01771, EC 2.7.1.39). Catalysed by homoserine kinase: thrB (4412665_01410).
5. O-Phospho-L-homoserine <=> L-Threonine. O-Phospho-L-homoserine + H2O <=> L-Threonine + Orthophosphate (R01466, EC 4.2.3.1). Catalysed by threonine synthase: thrC (4412665_01411).

[Guanine ribonucleotide biosynthesis, IMP => GDP,GTP (module M00050, complete in this genome)]
1. IMP <=> Xanthosine 5'-phosphate. IMP + NAD+ + H2O <=> Xanthosine 5'-phosphate + NADH + H+ (R01130, EC 1.1.1.205). Catalysed by IMP dehydrogenase: 4412665_01835, guaB_2 (4412665_01836).
2. Xanthosine 5'-phosphate <=> GMP. ATP + Xanthosine 5'-phosphate + Ammonia <=> AMP + Diphosphate + GMP (R01230, EC 6.3.5.2). Catalysed by GMP synthase (glutamine-hydrolysing): guaA (4412665_01833). Alternatively: ATP + Xanthosine 5'-phosphate + L-Glutamine + H2O <=> AMP + Diphosphate + GMP + L-Glutamate (R01231, EC 6.3.5.2). Catalysed by GMP synthase (glutamine-hydrolysing): guaA.
3. GMP <=> GDP. ATP + GMP <=> ADP + GDP (R00332, EC 2.7.4.8). Catalysed by guanylate kinase: gmk (4412665_01320).
4. GDP <=> GTP. ATP + GDP <=> ADP + GTP (R00330, EC 2.7.4.6). Catalysed by nucleoside-diphosphate kinase: ndkA (4412665_01738).

[Pyrimidine ribonucleotide biosynthesis, UMP => UDP/UTP,CDP/CTP (module M00052, complete in this genome)]
1. UMP <=> UDP. ATP + UMP <=> ADP + UDP (R00158, EC 2.7.4.22). Catalysed by uridylate kinase: pyrH (4412665_01096).
2. UDP <=> UTP. ATP + UDP <=> ADP + UTP (R00156, EC 2.7.4.6). Catalysed by nucleoside-diphosphate kinase: ndkA.
3. UTP <=> CTP. ATP + UTP + Ammonia <=> ADP + Orthophosphate + CTP (R00571, EC 6.3.4.2). Catalysed by CTP synthase: pyrG (4412665_01511). Alternatively: ATP + UTP + L-Glutamine + H2O <=> ADP + Orthophosphate + CTP + L-Glutamate (R00573, EC 6.3.4.2). Catalysed by CTP synthase: pyrG.
4. CTP <=> CDP. ATP + CDP <=> ADP + CTP (R00570, EC 2.7.4.6). Catalysed by nucleoside-diphosphate kinase: ndkA.

[NAD biosynthesis, aspartate => quinolinate => NAD (module M00115, complete in this genome)]
1. L-Aspartate <=> Iminoaspartate. L-Aspartate + Oxygen <=> Iminoaspartate + Hydrogen peroxide (R00481, EC 1.4.3.16). Catalysed by L-aspartate oxidase: nadB (4412665_01107).
2. Iminoaspartate <=> Quinolinate. Quinolinate + 2 H2O + Orthophosphate <=> Iminoaspartate + Glycerone phosphate (R04292, EC 2.5.1.72). Catalysed by quinolinate synthase: nadA (4412665_01108).
3. Quinolinate <=> Nicotinate D-ribonucleotide. Nicotinate D-ribonucleotide + Diphosphate + CO2 <=> Quinolinate + 5-Phospho-alpha-D-ribose 1-diphosphate (R03348, EC 2.4.2.19). Catalysed by nicotinate-nucleotide pyrophosphorylase (carboxylating): nadC (4412665_01106).
4. Nicotinate D-ribonucleotide <=> Deamino-NAD+. ATP + Nicotinate D-ribonucleotide <=> Diphosphate + Deamino-NAD+ (R03005, EC 2.7.7.18). Catalysed by nicotinate-nucleotide adenylyltransferase: nadD (4412665_01005).
5. Deamino-NAD+ <=> NAD+. ATP + Deamino-NAD+ + L-Glutamine + H2O <=> AMP + Diphosphate + NAD+ + L-Glutamate (R00257, EC 6.3.5.1). Catalysed by NAD+ synthase (glutamine-hydrolysing): nadE (4412665_00375).

[Coenzyme A biosynthesis, pantothenate => CoA (module M00120, complete in this genome)]
1. Pantothenate <=> D-4'-Phosphopantothenate. ATP + Pantothenate <=> ADP + D-4'-Phosphopantothenate (R03018, EC 2.7.1.33). Catalysed by type I pantothenate kinase: coaA (4412665_01864).
2. D-4'-Phosphopantothenate <=> (R)-4'-Phosphopantothenoyl-L-cysteine. CTP + D-4'-Phosphopantothenate + L-Cysteine <=> CMP + Diphosphate + (R)-4'-Phosphopantothenoyl-L-cysteine (R04231, EC 6.3.2.5). Catalysed by phosphopantothenoylcysteine decarboxylase / phosphopantothenate---cysteine ligase: coaBC (4412665_01318).
3. (R)-4'-Phosphopantothenoyl-L-cysteine <=> Pantetheine 4'-phosphate. (R)-4'-Phosphopantothenoyl-L-cysteine <=> Pantetheine 4'-phosphate + CO2 (R03269, EC 4.1.1.36). Catalysed by phosphopantothenoylcysteine decarboxylase / phosphopantothenate---cysteine ligase: coaBC.
4. Pantetheine 4'-phosphate <=> Dephospho-CoA. ATP + Pantetheine 4'-phosphate <=> Diphosphate + Dephospho-CoA (R03035, EC 2.7.7.3). Catalysed by pantetheine-phosphate adenylyltransferase: coaD (4412665_01566).
5. Dephospho-CoA <=> CoA. ATP + Dephospho-CoA <=> ADP + CoA (R00130, EC 2.7.1.24). Catalysed by dephospho-CoA kinase: coaE (4412665_01757).

[Biotin biosynthesis, pimeloyl-ACP/CoA => biotin (module M00123, complete in this genome)]
1. Pimeloyl-[acyl-carrier protein] <=> 8-Amino-7-oxononanoate. Pimeloyl-[acyl-carrier protein] + L-Alanine <=> 8-Amino-7-oxononanoate + Acyl-carrier protein + CO2 (R10124, EC 2.3.1.47). Catalysed by 8-amino-7-oxononanoate synthase: bioF (4412665_00275).
2. New starting compound: Pimeloyl-CoA <=> 8-Amino-7-oxononanoate. Pimeloyl-CoA + L-Alanine <=> 8-Amino-7-oxononanoate + CoA + CO2 (R03210, EC 2.3.1.47). Catalysed by 8-amino-7-oxononanoate synthase: bioF.
3. 8-Amino-7-oxononanoate <=> 7,8-Diaminononanoate. S-Adenosyl-L-methionine + 8-Amino-7-oxononanoate <=> S-Adenosyl-4-methylthio-2-oxobutanoate + 7,8-Diaminononanoate (R03231, EC 2.6.1.62). Catalysed by adenosylmethionine---8-amino-7-oxononanoate aminotransferase: bioA (4412665_01727).
4. 7,8-Diaminononanoate <=> Dethiobiotin. ATP + 7,8-Diaminononanoate + CO2 <=> ADP + Orthophosphate + Dethiobiotin (R03182, EC 6.3.3.3). Catalysed by dethiobiotin synthetase: bioD (4412665_01726).
5. Dethiobiotin <=> Biotin. Dethiobiotin + Sulfur donor + 2 S-Adenosyl-L-methionine + 2 e- + 2 H+ <=> Biotin + 2 L-Methionine + 2 5'-Deoxyadenosine (R01078, EC 2.8.1.6). Catalysed by biotin synthase: bioB (4412665_01526).

[Adenine ribonucleotide biosynthesis, IMP => ADP,ATP (module M00049, complete in this genome)]
1. IMP <=> N6-(1,2-Dicarboxyethyl)-AMP. GTP + IMP + L-Aspartate <=> GDP + Orthophosphate + N6-(1,2-Dicarboxyethyl)-AMP (R01135, EC 6.3.4.4). Catalysed by adenylosuccinate synthase: purA (4412665_00168).
2. N6-(1,2-Dicarboxyethyl)-AMP <=> AMP. N6-(1,2-Dicarboxyethyl)-AMP <=> Fumarate + AMP (R01083, EC 4.3.2.2). Catalysed by adenylosuccinate lyase: purB.
3. AMP <=> ADP. ATP + AMP <=> 2 ADP (R00127, EC 2.7.4.3). Catalysed by adenylate kinase: adk (4412665_00017).
4. ADP <=> ATP. ATP + NDP <=> ADP + Nucleoside triphosphate (R00331, EC 2.7.4.6). Catalysed by nucleoside-diphosphate kinase: ndkA.

[C1-unit interconversion, prokaryotes (module M00140, complete in this genome)]
1. Tetrahydrofolate <=> 5,10-Methylenetetrahydrofolate. 5,10-Methylenetetrahydrofolate + Glycine + H2O <=> Tetrahydrofolate + L-Serine (R00945, EC 2.1.2.1). Catalysed by glycine hydroxymethyltransferase: glyA (4412665_00711).
2. 5,10-Methylenetetrahydrofolate <=> 5,10-Methenyltetrahydrofolate. 5,10-Methylenetetrahydrofolate + NADP+ <=> 5,10-Methenyltetrahydrofolate + NADPH (R01220, EC 1.5.1.5). Catalysed by methylenetetrahydrofolate dehydrogenase (NADP+) / methenyltetrahydrofolate cyclohydrolase: folD (4412665_00727).
3. 5,10-Methenyltetrahydrofolate <=> 10-Formyltetrahydrofolate. 5,10-Methenyltetrahydrofolate + H2O <=> 10-Formyltetrahydrofolate + H+ (R01655, EC 3.5.4.9). Catalysed by methylenetetrahydrofolate dehydrogenase (NADP+) / methenyltetrahydrofolate cyclohydrolase: folD.
4. 10-Formyltetrahydrofolate <=> Tetrahydrofolate. Tetrahydrofolate + Formate + ATP <=> ADP + Orthophosphate + 10-Formyltetrahydrofolate (R00943, EC 6.3.4.3). Catalysed by formate--tetrahydrofolate ligase: fhs (4412665_00447).

[UDP-Glc biosynthesis, Glc => UDP-Glc (module M00549, complete in this genome)]
1. alpha-D-Glucose <=> alpha-D-Glucose 6-phosphate. Reaction R01786 (glkA), as in step 1 of module M00001. Alternatively: Reaction R02189 (ppgK), as in step 1 of module M00001.
2. alpha-D-Glucose 6-phosphate <=> D-Glucose 1-phosphate. D-Glucose 1-phosphate <=> alpha-D-Glucose 6-phosphate (R00959, EC 5.4.2.2). Catalysed by phosphoglucomutase: pgm (4412665_01383).
3. D-Glucose 1-phosphate <=> UDP-glucose. UTP + D-Glucose 1-phosphate <=> Diphosphate + UDP-glucose (R00289, EC 2.7.7.9). Catalysed by UTP--glucose-1-phosphate uridylyltransferase: 4412665_00829.

[Glycine cleavage system (module M00621, complete in this genome)]
1. Glycine + Lipoylprotein <=> [Protein]-S8-aminomethyldihydrolipoyllysine + CO2 (R03425, EC 1.4.4.2). Catalysed by glycine cleavage system P protein (glycine dehydrogenase): gcvP (4412665_01793).
2. [Protein]-S8-aminomethyldihydrolipoyllysine + Tetrahydrofolate <=> Dihydrolipoylprotein + 5,10-Methylenetetrahydrofolate + Ammonia (R04125, EC 2.1.2.10). Catalysed by glycine cleavage system T protein (aminomethyltransferase): gcvT (4412665_01791).
3. Dihydrolipoylprotein <=> Lipoylprotein. Dihydrolipoylprotein + NAD+ <=> Lipoylprotein + NADH + H+ (R03815, EC 1.8.1.4). Catalysed by dihydrolipoyl dehydrogenase: lpd.
4. From the substrate of step 2: Glycine + Tetrahydrofolate <=> Ammonia + 5,10-Methylenetetrahydrofolate. Glycine + Tetrahydrofolate + NAD+ <=> 5,10-Methylenetetrahydrofolate + Ammonia + CO2 + NADH + H+ (R01221, EC 1.4.1.27). Catalysed by glycine cleavage system P protein (glycine dehydrogenase): gcvP; dihydrolipoyl dehydrogenase: lpd; glycine cleavage system T protein (aminomethyltransferase): gcvT; glycine cleavage system H protein: gcvH (4412665_01792).

[Pyruvate oxidation, pyruvate => acetyl-CoA (module M00307, complete in this genome)]
1. Pyruvate + Thiamin diphosphate => 2-(alpha-Hydroxyethyl)thiamine diphosphate. Reaction R00014. No gene is listed for this step.
2. 2-(alpha-Hydroxyethyl)thiamine diphosphate + Enzyme N6-(lipoyl)lysine => [Dihydrolipoyllysine-residue acetyltransferase] S-acetyldihydrolipoyllysine + Thiamin diphosphate. Reaction R03270. No gene is listed for this step.
3. [Dihydrolipoyllysine-residue acetyltransferase] S-acetyldihydrolipoyllysine => Acetyl-CoA + Enzyme N6-(dihydrolipoyl)lysine. Acetyl-CoA + Enzyme N6-(dihydrolipoyl)lysine <=> CoA + [Dihydrolipoyllysine-residue acetyltransferase] S-acetyldihydrolipoyllysine (R02569, EC 2.3.1.12). Catalysed by pyruvate dehydrogenase E2 component (dihydrolipoyllysine-residue acetyltransferase): dlaT (4412665_00987).
- Alternative to steps 1-3: Pyruvate <=> Acetyl-CoA. Pyruvate + CoA + NAD+ <=> Acetyl-CoA + CO2 + NADH + H+ (R00209, EC 1.2.1.104). Catalysed by dihydrolipoyl dehydrogenase: lpd; pyruvate dehydrogenase E2 component (dihydrolipoyllysine-residue acetyltransferase): dlaT. Alternatively: 2 Reduced ferredoxin + Acetyl-CoA + CO2 + 2 H+ <=> 2 Oxidized ferredoxin + Pyruvate + CoA (R01196, EC 1.2.7.1, 1.2.7.11). Catalysed by 2-oxoglutarate/2-oxoacid ferredoxin oxidoreductase subunit alpha: 4412665_00082; 2-oxoglutarate/2-oxoacid ferredoxin oxidoreductase subunit beta: 4412665_00083; pyruvate-ferredoxin/flavodoxin oxidoreductase: porA (4412665_00537). Alternatively: Pyruvate + CoA + Oxidized flavodoxin <=> Acetyl-CoA + CO2 + Reduced flavodoxin (R10866, EC 1.2.8.1). Catalysed by pyruvate-ferredoxin/flavodoxin oxidoreductase: porA.
4. Enzyme N6-(dihydrolipoyl)lysine <=> Enzyme N6-(lipoyl)lysine. Reaction R07618 (lpd), as in step 6 of module M00009.

[Lipoic acid biosynthesis, plants and bacteria, octanoyl-ACP => dihydrolipoyl-E2/H (module M00881, complete in this genome)]
1. Octanoyl-[acp] <=> [Lipoyl-carrier protein E2]-N6-octanoyl-L-lysine. Octanoyl-[acp] + Lipoyl-carrier protein E2 <=> [Lipoyl-carrier protein E2]-N6-octanoyl-L-lysine + Acyl-carrier protein (R12427, EC 2.3.1.181). Catalysed by lipoyl(octanoyl) transferase: lipB (4412665_00979).
2. [Lipoyl-carrier protein E2]-N6-octanoyl-L-lysine <=> Enzyme N6-(dihydrolipoyl)lysine. [Lipoyl-carrier protein E2]-N6-octanoyl-L-lysine + [Fe-S] cluster scaffold protein carrying a [4Fe-4S]2+ cluster + 2 S-Adenosyl-L-methionine + 2 Reduced [2Fe-2S] ferredoxin + 8 H+ <=> Enzyme N6-(dihydrolipoyl)lysine + [Fe-S] cluster scaffold protein + 2 Hydrogen sulfide + 4 Fe2+ + 2 L-Methionine + 2 5'-Deoxyadenosine + 2 Oxidized [2Fe-2S] ferredoxin (R12423, EC 2.8.1.8). Catalysed by lipoyl synthase: lipA (4412665_00978).
3. From the substrate of step 1: Octanoyl-[acp] <=> [Glycine cleavage system H]-N6-octanoyl-L-lysine. Octanoyl-[acp] + Glycine cleavage system H <=> [Glycine cleavage system H]-N6-octanoyl-L-lysine + Acyl-carrier protein (R12428, EC 2.3.1.181). Catalysed by lipoyl(octanoyl) transferase: lipB.
4. [Glycine cleavage system H]-N6-octanoyl-L-lysine <=> Dihydrolipoylprotein. [Glycine cleavage system H]-N6-octanoyl-L-lysine + [Fe-S] cluster scaffold protein carrying a [4Fe-4S]2+ cluster + 2 S-Adenosyl-L-methionine + 2 Reduced [2Fe-2S] ferredoxin + 8 H+ <=> Dihydrolipoylprotein + [Fe-S] cluster scaffold protein + 2 Hydrogen sulfide + 4 Fe2+ + 2 L-Methionine + 2 5'-Deoxyadenosine + 2 Oxidized [2Fe-2S] ferredoxin (R12424, EC 2.8.1.8). Catalysed by lipoyl synthase: lipA.

[Thiamine salvage pathway, HMP/HET => TMP (module M00899, complete in this genome)]
1. 5-(2-Hydroxyethyl)-4-methylthiazole <=> 4-Methyl-5-(2-phosphooxyethyl)thiazole. ATP + 5-(2-Hydroxyethyl)-4-methylthiazole <=> ADP + 4-Methyl-5-(2-phosphooxyethyl)thiazole (R04448, EC 2.7.1.50). Catalysed by hydroxyethylthiazole kinase: thiM (4412665_01009).
2. New starting compound: 4-Amino-5-hydroxymethyl-2-methylpyrimidine <=> 4-Amino-2-methyl-5-(phosphooxymethyl)pyrimidine. ATP + 4-Amino-5-hydroxymethyl-2-methylpyrimidine <=> ADP + 4-Amino-2-methyl-5-(phosphooxymethyl)pyrimidine (R03471, EC 2.7.1.49). Catalysed by hydroxymethylpyrimidine/phosphomethylpyrimidine kinase: thiD (4412665_00630).
3. 4-Amino-2-methyl-5-(phosphooxymethyl)pyrimidine <=> 4-Amino-5-hydroxymethyl-2-methylpyrimidine diphosphate. ATP + 4-Amino-2-methyl-5-(phosphooxymethyl)pyrimidine <=> ADP + 4-Amino-5-hydroxymethyl-2-methylpyrimidine diphosphate (R04509, EC 2.7.4.7). Catalysed by hydroxymethylpyrimidine/phosphomethylpyrimidine kinase: thiD.
4. 4-Amino-5-hydroxymethyl-2-methylpyrimidine diphosphate + 4-Methyl-5-(2-phosphooxyethyl)thiazole <=> Thiamin monophosphate. 4-Amino-5-hydroxymethyl-2-methylpyrimidine diphosphate + 4-Methyl-5-(2-phosphooxyethyl)thiazole <=> Diphosphate + Thiamin monophosphate (R03223, EC 2.5.1.3). Catalysed by thiamine-phosphate pyrophosphorylase: thiE (4412665_01010).

[Serine biosynthesis, glycerate-3P => serine (module M00020, complete in this genome)]
1. 3-Phospho-D-glycerate <=> 3-Phosphonooxypyruvate. 3-Phospho-D-glycerate + NAD+ <=> 3-Phosphonooxypyruvate + NADH + H+ (R01513, EC 1.1.1.95). Catalysed by D-3-phosphoglycerate dehydrogenase / 2-oxoglutarate reductase: serA (4412665_01426).
2. 3-Phosphonooxypyruvate <=> O-Phospho-L-serine. O-Phospho-L-serine + 2-Oxoglutarate <=> 3-Phosphonooxypyruvate + L-Glutamate (R04173, EC 2.6.1.52). Catalysed by phosphoserine aminotransferase: serC (4412665_00823).
3. O-Phospho-L-serine <=> L-Serine. O-Phospho-L-serine + H2O <=> L-Serine + Orthophosphate (R00582, EC 3.1.3.3). Catalysed by phosphoserine phosphatase: serB_1 (4412665_00654), serB_2 (4412665_00793).

[Proline biosynthesis, glutamate => proline (module M00015, complete in this genome)]
1. L-Glutamate <=> L-Glutamyl 5-phosphate. ATP + L-Glutamate <=> ADP + L-Glutamyl 5-phosphate (R00239, EC 2.7.2.11). Catalysed by glutamate 5-kinase: proB (4412665_01003).
2. L-Glutamyl 5-phosphate <=> L-Glutamate 5-semialdehyde. L-Glutamate 5-semialdehyde + Orthophosphate + NADP+ <=> L-Glutamyl 5-phosphate + NADPH + H+ (R03313, EC 1.2.1.41). Catalysed by glutamate-5-semialdehyde dehydrogenase: proA (4412665_01004).
